AGORA2 Streptococcus agalactiae BSU167: Glycerophospholipid metabolism
Organism: Streptococcus agalactiae BSU167
127 reactions and 39 genes.

- 14-methyl-hexa-decanoyl-ACP + CoA <-> acyl carrier protein + fa12coa,Anteiso-C17:0 CoA Anteisoheptadecanoyl-CoA in the cytosol. 14-methyl-hexa-decanoyl-ACP[acyl-carrier-protein] transferase (EC 2.3.1.180), encoded by WP_001045399.1 or SAG0110_RS114630. MetaNetX MNXR53361.
- 2-methylbutanoyl-CoA(4-) + acyl carrier protein <-> 2-methylbutanoyl-ACP,2-methylbutyryl-ACP + CoA in the cytosol. 2-methylbutanoyl-CoA[acyl-carrier-protein] transferase (EC 2.3.1.180), encoded by SAG0110_RS114630 or WP_001045399.1. MetaNetX MNXR53357.
- 12-methyl-tetra-decanoyl-ACP + CoA <-> acyl carrier protein + fa4coa,Anteiso-C15:0 CoA Anteisopentadecanoyl-CoA in the cytosol. 12-methyl-tetra-decanoyl-ACP[acyl-carrier-protein] transferase (EC 2.3.1.180), encoded by WP_001045399.1 or SAG0110_RS114630. MetaNetX MNXR53360.
- acyl carrier protein + isobutyryl-CoA(4-) <-> 2-methylpropionyl-ACP,isobutyryl-ACP + CoA in the cytosol. 2-methylpropionyl-CoA[acyl-carrier-protein] transferase (EC 2.3.1.180), encoded by WP_001045399.1 or SAG0110_RS114630. MetaNetX MNXR53359.
- 14-methyl-pentadecanoyl-ACP + CoA <-> acyl carrier protein + fa6coa,Iso-C16:0 CoA Isohexadecanoyl-CoA in the cytosol. 14-methyl-pentadecanoyl-ACP[acyl-carrier-protein] transferase (EC 2.3.1.180), encoded by SAG0110_RS114630 or WP_001045399.1. MetaNetX MNXR53365.
- 15-methyl-hexa-decanoyl-ACP + CoA <-> acyl carrier protein + fa11coa, Iso-C17:0 CoA Isoheptadecanoyl-CoA in the cytosol. 15-methyl-hexa-decanoyl-ACP[acyl-carrier-protein] transferase (EC 2.3.1.180), encoded by WP_001045399.1 or SAG0110_RS114630. MetaNetX MNXR53363.
- 13-methyl-tetra-decanoyl-ACP + CoA <-> acyl carrier protein + fa3coa,Iso-C15:0 CoA Isopentadecanoyl-CoA in the cytosol. 13-methyl-tetra-decanoyl-ACP[acyl-carrier-protein] transferase (EC 2.3.1.180), encoded by WP_001045399.1 or SAG0110_RS114630. MetaNetX MNXR53362.
- 12-methyl-tridecanoyl-ACP + CoA <-> acyl carrier protein + fa1coa,Iso-C14:0 CoA Isotetradecanoyl-CoA in the cytosol. 12-methyl-tridecanoyl-ACP[acyl-carrier-protein] transferase (EC 2.3.1.180), encoded by WP_001045399.1 or SAG0110_RS114630. MetaNetX MNXR53364.
- acyl carrier protein + Isovaleryl-CoA <-> 3-methylbutanoyl-ACP,isovaleryl-ACP + CoA in the cytosol. 3-methylbutanoyl-CoA[acyl-carrier-protein] transferase (EC 2.3.1.180), encoded by WP_001045399.1 or SAG0110_RS114630. MetaNetX MNXR53358.
- CoA + Palmitoyl-ACP (n-C16:0ACP) <-> acyl carrier protein + Palmitoyl-CoA (n-C16:0CoA) in the cytosol. hexadecanoyl-ACP[acyl-carrier-protein] transferase (EC 2.3.1.180), encoded by SAG0110_RS114630 or WP_001045399.1. MetaNetX MNXR78083.
- CoA + Octadecanoyl-ACP (n-C18:0ACP) <-> acyl carrier protein + Stearoyl-CoA (n-C18:0CoA) in the cytosol. stearyl-ACP[acyl-carrier-protein] transferase (EC 2.3.1.180), encoded by WP_001045399.1 or SAG0110_RS114630. MetaNetX MNXR53368.
- CoA + Myristoyl-ACP (n-C14:0ACP) <-> acyl carrier protein + Tetradecanoyl-CoA (n-C14:0CoA) in the cytosol. tetradecanoyl-ACP[acyl-carrier-protein] transferase (EC 2.3.1.180), encoded by SAG0110_RS114630 or WP_001045399.1. MetaNetX MNXR53366.
- 1-tetradecanoyl-sn-glycerol 3-phosphate + Tetradecanoyl-CoA (n-C14:0CoA) -> CoA + 1,2-ditetradecanoyl-sn-glycerol 3-phosphate in the cytosol. myristoyl-1-acylglycerol-3-phosphate O-acyltransferase (EC 2.3.1.51), encoded by SAG0110_RS119350. MetaNetX MNXR94333.
- CTP + H+ + 1,2-ditetradecanoyl-sn-glycerol 3-phosphate -> CDP-1,2-ditetradecanoylglycerol + Diphosphate in the cytosol. CDP-diacylglycerol synthetase (n-C14:0) (EC 2.7.7.41), encoded by SAG0110_RS120875 or QOR44_RS09075. MetaNetX MNXR82152.
- CDP-1,2-ditetradecanoylglycerol + Glycerol 3-phosphate -> CMP + H+ + Phosphatidylglycerophosphate (ditetradecanoyl, n-C14:0) in the cytosol. Phosphatidylglycerol synthase (n-C14:0) (EC 2.7.8.5), encoded by WP_000976003.1 or SAG0110_RS121415. MetaNetX MNXR69693.
- H2O + Phosphatidylglycerophosphate (ditetradecanoyl, n-C14:0) -> Phosphatidylglycerol (ditetradecanoyl, n-C14:0) + phosphate in the cytosol. phosphatidylglycerol phosphate phosphatase (n-C14:0) (EC 3.1.3.27), encoded by SAG0110_RS117040. MetaNetX MNXR94243.
- 2 Phosphatidylglycerol (ditetradecanoyl, n-C14:0) <-> cardiolipin (tetratetradecanoyl, n-C14:0) + Glycerol in the cytosol. myristoyl-cardiolipin synthase (EC 2.7.8.-), encoded by SAG0110_RS118175. MetaNetX MNXR94338.
- 2 Phosphatidylglycerol (dihexadecanoyl, n-C16:0) <-> cardiolipin (tetrahexadecanoyl, n-C16:0) + Glycerol in the cytosol. palmitoyl-cardiolipin synthase (EC 2.7.8.-), encoded by SAG0110_RS118175. MetaNetX MNXR80553.
- 2 Phosphatidylglycerol (dioctadecanoyl, n-C18:0) <-> cardiolipin (tetraoctadecanoyl, n-C18:0) + Glycerol in the cytosol. stearoyl-cardiolipin synthase (EC 2.7.8.-), encoded by SAG0110_RS118175. MetaNetX MNXR80555.
- 2 Phosphatidylglycerol (12-methyl-tetradecanoyl, anteiso-C15) <-> cardiolipin (12-methyl-tetradecanoyl, anteiso-C15) + Glycerol in the cytosol. anteisopentadecanoyl-cardiolipin synthase (EC 2.7.8.-), encoded by SAG0110_RS118175. MetaNetX MNXR80560.
- 2 Phosphatidylglycerol (14-methyl-hexadecanoyl, anteiso-C17) <-> cardiolipin (14-methyl-hexadecanoyl, anteiso-C17) + Glycerol in the cytosol. anteisoheptadecanoyl-cardiolipin synthase (EC 2.7.8.-), encoded by SAG0110_RS118175. MetaNetX MNXR80557.
- 2 Phosphatidylglycerol (12-methyltridecanoyl, iso-C14) <-> cardiolipin (12-methyl-tridecanoyl, iso-C14) + Glycerol in the cytosol. isotetradecanoyl-cardiolipin synthase (EC 2.7.8.-), encoded by SAG0110_RS118175. MetaNetX MNXR80558.
- 2 Phosphatidylglycerol (13-methyltetradecanoyl, iso-C15) <-> cardiolipin (13-methyl-tetradecanoyl, iso-C15) + Glycerol in the cytosol. isopentadecanoyl-cardiolipin synthase (EC 2.7.8.-), encoded by SAG0110_RS118175. MetaNetX MNXR80559.
- 2 Phosphatidylglycerol (14-methylpentadecanoyl, iso-C16) <-> cardiolipin (14-methyl-pentadecanoyl, iso-C16) + Glycerol in the cytosol. isohexadecanoyl-cardiolipin synthase (EC 2.7.8.-), encoded by SAG0110_RS118175. MetaNetX MNXR80561.
- 2 Phosphatidylglycerol (15-methyl-hexadecanoyl, iso-C17) <-> cardiolipin (15-methyl-hexadecanoyl, iso-C17) + Glycerol in the cytosol. isoheptadecanoyl-cardiolipin synthase (EC 2.7.8.-), encoded by SAG0110_RS118175. MetaNetX MNXR80556.
- Glycerol + NAD+ -> glycerone + H+ + NADH in the cytosol. Glycerol dehydrogenase (EC 1.1.1.6), encoded by (QOR44_RS01865 or SAG0110_RS112700 or QOR44_RS09470 or SAG0110_RS113295) or (QOR44_RS09470 or SAG0110_RS112700 or SAG0110_RS113295 or QOR44_RS01865). MetaNetX MNXR69172.
- ATP + Glycerol -> ADP + Glycerol 3-phosphate + H+ in the cytosol. Glycerol Kinase (EC 2.7.1.30), encoded by SAG0110_RS113585 or glpK. Rhea 21647; KEGG R00847; MetaNetX MNXR100348.
- Dodecanoyl-ACP (n-C12:0ACP) + Glycerol 3-phosphate -> 1-acyl-sn-glycerol 3-phosphate(2-) + acyl carrier protein in the cytosol. glycerol-3-phosphate acyltransferase (C12:0) (EC 2.3.1.15), encoded by WP_001021323.1 or (SAG0110_RS114255 and SAG0110_RS115080). MetaNetX MNXR55513.
- 1-acyl-sn-glycerol 3-phosphate(2-) + Dodecanoyl-ACP (n-C12:0ACP) -> acyl carrier protein + 1,2-didodecanoyl-sn-glycerol 3-phosphate in the cytosol. 1-tetradecanoyl-sn-glycerol 3-phosphate O-acyltransferase (n-C12:0) (EC 2.3.1.51), encoded by SAG0110_RS119350. MetaNetX MNXR68311.
- CTP + H+ + 1,2-didodecanoyl-sn-glycerol 3-phosphate -> CDP-1,2-didodecanoylglycerol + Diphosphate in the cytosol. CDP-diacylglycerol synthetase (n-C12:0) (EC 2.7.7.41), encoded by SAG0110_RS120875 or QOR44_RS09075. MetaNetX MNXR68647.
- CDP-1,2-didodecanoylglycerol + Glycerol 3-phosphate -> CMP + H+ + Phosphatidylglycerophosphate (didodecanoyl, n-C12:0) in the cytosol. Phosphatidylglycerol synthase (n-C12:0) (EC 2.7.8.5), encoded by WP_000976003.1 or SAG0110_RS121415. MetaNetX MNXR69692.
- H2O + Phosphatidylglycerophosphate (didodecanoyl, n-C12:0) -> Phosphatidylglycerol (didodecanoyl, n-C12:0) + phosphate in the cytosol. phosphatidylglycerol phosphate phosphatase (n-C14:0) (EC 3.1.3.27), encoded by SAG0110_RS117040. MetaNetX MNXR69680.
- Glycerol 3-phosphate + Myristoyl-ACP (n-C14:0ACP) -> 1-tetradecanoyl-sn-glycerol 3-phosphate + acyl carrier protein in the cytosol. glycerol-3-phosphate acyltransferase (C14:0) (EC 2.3.1.15), encoded by WP_001021323.1 or (SAG0110_RS114255 and SAG0110_RS115080). MetaNetX MNXR69065.
- 1-tetradecanoyl-sn-glycerol 3-phosphate + Myristoyl-ACP (n-C14:0ACP) -> acyl carrier protein + 1,2-ditetradecanoyl-sn-glycerol 3-phosphate in the cytosol. 1-tetradecanoyl-sn-glycerol 3-phosphate O-acyltransferase (n-C14:0) (EC 2.3.1.51), encoded by SAG0110_RS119350. MetaNetX MNXR81582.
- Glycerol 3-phosphate + cis-tetradec-7-enoyl-[acyl-carrier protein] (n-C14:1) -> 1-tetradec-7-enoyl-sn-glycerol 3-phosphate + acyl carrier protein in the cytosol. glycerol-3-phosphate acyltransferase (C14:1) (EC 2.3.1.15), encoded by WP_001021323.1 or (SAG0110_RS114255 and SAG0110_RS115080). MetaNetX MNXR69066.
- 1-tetradec-7-enoyl-sn-glycerol 3-phosphate + cis-tetradec-7-enoyl-[acyl-carrier protein] (n-C14:1) -> acyl carrier protein + 1,2-ditetradec-7-enoyl-sn-glycerol 3-phosphate in the cytosol. 1-tetradec-7-enoyl-sn-glycerol 3-phosphate O-acyltransferase (n-C14:1) (EC 2.3.1.51), encoded by SAG0110_RS119350. MetaNetX MNXR68313.
- CTP + H+ + 1,2-ditetradec-7-enoyl-sn-glycerol 3-phosphate -> CDP-1,2-ditetradec-7-enoylglycerol + Diphosphate in the cytosol. CDP-diacylglycerol synthetase (n-C14:1) (EC 2.7.7.41), encoded by QOR44_RS09075 or SAG0110_RS120875. MetaNetX MNXR68649.
- CDP-1,2-ditetradec-7-enoylglycerol + Glycerol 3-phosphate -> CMP + H+ + Phosphatidylglycerophosphate (ditetradec-7-enoyl, n-C14:1) in the cytosol. Phosphatidylglycerol synthase (n-C14:1) (EC 2.7.8.5), encoded by WP_000976003.1 or SAG0110_RS121415. MetaNetX MNXR69694.
- H2O + Phosphatidylglycerophosphate (ditetradec-7-enoyl, n-C14:1) -> Phosphatidylglycerol (ditetradec-7-enoyl, n-C14:1) + phosphate in the cytosol. phosphatidylglycerol phosphate phosphatase (n-C14:1) (EC 3.1.3.27), encoded by SAG0110_RS117040. MetaNetX MNXR94244.
- Glycerol 3-phosphate + Palmitoyl-ACP (n-C16:0ACP) -> 1-hexadecanoyl-sn-glycerol 3-phosphate + acyl carrier protein in the cytosol. glycerol-3-phosphate acyltransferase (C16:0) (EC 2.3.1.15), encoded by WP_001021323.1 or (SAG0110_RS115080 and SAG0110_RS114255). MetaNetX MNXR69067.
- 1-hexadecanoyl-sn-glycerol 3-phosphate + Palmitoyl-CoA (n-C16:0CoA) -> CoA + 1,2-dihexadecanoyl-sn-glycerol 3-phosphate in the cytosol. palmitoyl-1-acylglycerol-3-phosphate O-acyltransferase (EC 2.3.1.51), encoded by SAG0110_RS119350. MetaNetX MNXR94332.
- CTP + H+ + 1,2-dihexadecanoyl-sn-glycerol 3-phosphate -> CDP-1,2-dihexadecanoylglycerol + Diphosphate in the cytosol. CDP-diacylglycerol synthetase (n-C16:0) (EC 2.7.7.41), encoded by QOR44_RS09075 or SAG0110_RS120875. MetaNetX MNXR82153.
- CDP-1,2-dihexadecanoylglycerol + Glycerol 3-phosphate -> CMP + H+ + Phosphatidylglycerophosphate (dihexadecanoyl, n-C16:0) in the cytosol. Phosphatidylglycerol synthase (n-C16:0) (EC 2.7.8.5), encoded by WP_000976003.1 or SAG0110_RS121415. MetaNetX MNXR69695.
- H2O + Phosphatidylglycerophosphate (dihexadecanoyl, n-C16:0) -> Phosphatidylglycerol (dihexadecanoyl, n-C16:0) + phosphate in the cytosol. phosphatidylglycerol phosphate phosphatase (n-C16:0) (EC 3.1.3.27), encoded by SAG0110_RS117040. MetaNetX MNXR69683.
- 1-hexadecanoyl-sn-glycerol 3-phosphate + Palmitoyl-ACP (n-C16:0ACP) -> acyl carrier protein + 1,2-dihexadecanoyl-sn-glycerol 3-phosphate in the cytosol. 1-hexadecanoyl-sn-glycerol 3-phosphate O-acyltransferase (n-C16:0) (EC 2.3.1.51), encoded by SAG0110_RS119350. MetaNetX MNXR81583.
- Glycerol 3-phosphate + cis-hexadec-9-enoyl-[acyl-carrier protein] (n-C16:1) -> 1-hexadec-9-enoyl-sn-glycerol 3-phosphate + acyl carrier protein in the cytosol. glycerol-3-phosphate acyltransferase (C16:1) (EC 2.3.1.15), encoded by WP_001021323.1 or (SAG0110_RS114255 and SAG0110_RS115080). MetaNetX MNXR82925.
- 1-hexadec-9-enoyl-sn-glycerol 3-phosphate + cis-hexadec-9-enoyl-[acyl-carrier protein] (n-C16:1) -> acyl carrier protein + 1,2-dihexadec-9-enoyl-sn-glycerol 3-phosphate in the cytosol. 1-hexadec-7-enoyl-sn-glycerol 3-phosphate O-acyltransferase (n-C16:1) (EC 2.3.1.51), encoded by SAG0110_RS119350. MetaNetX MNXR81585.
- CTP + H+ + 1,2-dihexadec-9-enoyl-sn-glycerol 3-phosphate -> CDP-1,2-dihexadec-9-enoylglycerol + Diphosphate in the cytosol. CDP-diacylglycerol synthetase (n-C16:1) (EC 2.7.7.41), encoded by QOR44_RS09075 or SAG0110_RS120875. MetaNetX MNXR68652.
- CDP-1,2-dihexadec-9-enoylglycerol + Glycerol 3-phosphate -> CMP + H+ + Phosphatidylglycerophosphate (dihexadec-9-enoyl, n-C16:1) in the cytosol. Phosphatidylglycerol synthase (n-C16:1) (EC 2.7.8.5), encoded by SAG0110_RS121415 or WP_000976003.1. MetaNetX MNXR69697.
- H2O + Phosphatidylglycerophosphate (dihexadec-9-enoyl, n-C16:1) -> Phosphatidylglycerol (dihexadec-9-enoyl, n-C16:1) + phosphate in the cytosol. phosphatidylglycerol phosphate phosphatase (n-C16:1) (EC 3.1.3.27), encoded by SAG0110_RS117040. MetaNetX MNXR69685.
- Glycerol 3-phosphate + Octadecanoyl-ACP (n-C18:0ACP) -> 1-octadecanoyl-sn-glycerol 3-phosphate + acyl carrier protein in the cytosol. glycerol-3-phosphate acyltransferase (C18:0) (EC 2.3.1.15), encoded by WP_001021323.1 or (SAG0110_RS114255 and SAG0110_RS115080). MetaNetX MNXR82926.
- 1-octadecanoyl-sn-glycerol 3-phosphate + Stearoyl-CoA (n-C18:0CoA) -> CoA + 1,2-dioctadecanoyl-sn-glycerol 3-phosphate in the cytosol. stearoyl-1-acylglycerol-3-phosphate O-acyltransferase (EC 2.3.1.51), encoded by SAG0110_RS119350. MetaNetX MNXR94334.
- CTP + H+ + 1,2-dioctadecanoyl-sn-glycerol 3-phosphate -> CDP-1,2-dioctadecanoylglycerol + Diphosphate in the cytosol. CDP-diacylglycerol synthetase (n-C18:0) (EC 2.7.7.41), encoded by SAG0110_RS120875 or QOR44_RS09075. MetaNetX MNXR82154.
- CDP-1,2-dioctadecanoylglycerol + Glycerol 3-phosphate -> CMP + H+ + Phosphatidylglycerophosphate (dioctadecanoyl, n-C18:0) in the cytosol. Phosphatidylglycerol synthase (n-C18:0) (EC 2.7.8.5), encoded by WP_000976003.1 or SAG0110_RS121415. MetaNetX MNXR69698.
- H2O + Phosphatidylglycerophosphate (dioctadecanoyl, n-C18:0) -> Phosphatidylglycerol (dioctadecanoyl, n-C18:0) + phosphate in the cytosol. phosphatidylglycerol phosphate phosphatase (n-C18:0) (EC 3.1.3.27), encoded by SAG0110_RS117040. MetaNetX MNXR69686.
- CDP-1,2-dioctadecanoylglycerol + L-serine -> CMP + H+ + phosphatidylserine (dioctadecanoyl, n-C18:0) in the cytosol. Phosphatidylserine syntase (n-C18:0) (EC 2.7.8.8), no gene assigned. MetaNetX MNXR69817.
- H+ + phosphatidylserine (dioctadecanoyl, n-C18:0) -> CO2 + phosphatidylethanolamine (dioctadecanoyl, n-C18:0) in the cytosol. Phosphatidylserine decarboxylase (n-C18:0) (EC 4.1.1.65), no gene assigned. MetaNetX MNXR69806.
- H2O + 1,2-dioctadecanoyl-sn-glycerol 3-phosphate -> 1,2-Diacyl-sn-glycerol (dioctadecanoyl, n-C18:0) + phosphate in the cytosol. Phosphatidate phosphatase (n-C18:0) (EC 3.1.3.4), no gene assigned. MetaNetX MNXR94236.
- 1,2-Diacyl-sn-glycerol (dioctadecanoyl, n-C18:0) + ATP -> ADP + H+ + 1,2-dioctadecanoyl-sn-glycerol 3-phosphate in the cytosol. diacylglycerol kinase (n-C18:0) (EC 2.7.1.107), encoded by WP_000833757.1 or WP_000177413.1 or WP_000744293.1 or SAG0110_RS116575. MetaNetX MNXR94183.
- 1-octadecanoyl-sn-glycerol 3-phosphate + Octadecanoyl-ACP (n-C18:0ACP) -> acyl carrier protein + 1,2-dioctadecanoyl-sn-glycerol 3-phosphate in the cytosol. 1-octadecanoyl-sn-glycerol 3-phosphate O-acyltransferase (n-C18:0) (EC 2.3.1.51), encoded by SAG0110_RS119350. MetaNetX MNXR81586.
- Glycerol 3-phosphate + cis-octadec-11-enoyl-[acyl-carrier protein] (n-C18:1) -> 1-octadec-11-enoyl-sn-glycerol 3-phosphate + acyl carrier protein in the cytosol. glycerol-3-phosphate acyltransferase (C18:1) (EC 2.3.1.15), encoded by WP_001021323.1 or (SAG0110_RS115080 and SAG0110_RS114255). MetaNetX MNXR82928.
- 1-octadec-11-enoyl-sn-glycerol 3-phosphate + cis-octadec-11-enoyl-[acyl-carrier protein] (n-C18:1) -> acyl carrier protein + 1,2-dioctadec-11-enoyl-sn-glycerol 3-phosphate in the cytosol. 1-octadec-7-enoyl-sn-glycerol 3-phosphate O-acyltransferase (n-C18:1) (EC 2.3.1.51), encoded by SAG0110_RS119350. MetaNetX MNXR81588.
- CTP + H+ + 1,2-dioctadec-11-enoyl-sn-glycerol 3-phosphate -> CDP-1,2-dioctadec-11-enoylglycerol + Diphosphate in the cytosol. CDP-diacylglycerol synthetase (n-C18:1) (EC 2.7.7.41), encoded by SAG0110_RS120875 or QOR44_RS09075. MetaNetX MNXR68654.
- CDP-1,2-dioctadec-11-enoylglycerol + Glycerol 3-phosphate -> CMP + H+ + Phosphatidylglycerophosphate (dioctadec-11-enoyl, n-C18:1) in the cytosol. Phosphatidylglycerol synthase (n-C18:1) (EC 2.7.8.5), encoded by SAG0110_RS121415 or WP_000976003.1. MetaNetX MNXR69699.
- H2O + Phosphatidylglycerophosphate (dioctadec-11-enoyl, n-C18:1) -> Phosphatidylglycerol (dioctadec-11-enoyl, n-C18:1) + phosphate in the cytosol. phosphatidylglycerol phosphate phosphatase (n-C18:1) (EC 3.1.3.27), encoded by SAG0110_RS117040. MetaNetX MNXR69687.
- fa4coa,Anteiso-C15:0 CoA Anteisopentadecanoyl-CoA + Glycerol 3-phosphate + H+ -> 1-anteisopentadecanoyl-sn-glycerol 3-phosphate (12-methyl-tetradecanoyl, anteiso-C15) + CoA in the cytosol. anteisopentadecanoyl-glycerol-3-phosphate O-acyltransferase (EC 2.3.1.15), encoded by WP_001021323.1 or (SAG0110_RS114255 and SAG0110_RS115080). MetaNetX MNXR28666.
- 1-anteisopentadecanoyl-sn-glycerol 3-phosphate (12-methyl-tetradecanoyl, anteiso-C15) + fa4coa,Anteiso-C15:0 CoA Anteisopentadecanoyl-CoA -> CoA + H+ + 1,2-dianteisopentadecanoyl-sn-glycerol 3-phosphate (12-methyl-tetradecanoyl, anteiso-C15) in the cytosol. anteisopentadecanoyl-1-acylglycerol-3-phosphate O-acyltransferase (EC 2.3.1.51), encoded by SAG0110_RS119350. MetaNetX MNXR28675.
- CTP + H+ + 1,2-dianteisopentadecanoyl-sn-glycerol 3-phosphate (12-methyl-tetradecanoyl, anteiso-C15) -> CDP-1,2-dianteisopentadecanoylglycerol (12-methyl-tetradecanoyl, anteiso-C15) + Diphosphate in the cytosol. anteisopentadecanoyl-phosphatidate cytidylyltransferase (EC 2.7.7.41), encoded by SAG0110_RS120875 or QOR44_RS09075. MetaNetX MNXR80505.
- CDP-1,2-dianteisopentadecanoylglycerol (12-methyl-tetradecanoyl, anteiso-C15) + Glycerol 3-phosphate -> CMP + H+ + Phosphatidylglycerophosphate (12-methyl-tetradecanoyl, anteiso-C15) in the cytosol. anteisopentadecanoyl-CDPdiacylglycerolsn-glycerol-3-phosphate 3-phosphatidyltransferase (EC 2.7.8.5), encoded by WP_000976003.1 or SAG0110_RS121415. MetaNetX MNXR28720.
- H2O + Phosphatidylglycerophosphate (12-methyl-tetradecanoyl, anteiso-C15) -> Phosphatidylglycerol (12-methyl-tetradecanoyl, anteiso-C15) + phosphate in the cytosol. anteisopentadecanoyl-Phosphatidylglycerophosphate phosphohydrolase (EC 3.1.3.27), encoded by SAG0110_RS117040. MetaNetX MNXR28726.
- fa12coa,Anteiso-C17:0 CoA Anteisoheptadecanoyl-CoA + Glycerol 3-phosphate -> 1-anteisoheptadecanoyl-sn-glycerol 3-phosphate (14-methyl-hexadecanoyl, anteiso-C17) + CoA in the cytosol. anteisoheptadecanoyl-glycerol-3-phosphate O-acyltransferase (EC 2.3.1.15), encoded by WP_001021323.1 or (SAG0110_RS115080 and SAG0110_RS114255). MetaNetX MNXR28663.
- 1-anteisoheptadecanoyl-sn-glycerol 3-phosphate (14-methyl-hexadecanoyl, anteiso-C17) + fa12coa,Anteiso-C17:0 CoA Anteisoheptadecanoyl-CoA -> CoA + 1,2-dianteisoheptadecanoyl-sn-glycerol 3-phosphate (14-methyl-hexadecanoyl, anteiso-C17) in the cytosol. anteisoheptadecanoyl-1-acylglycerol-3-phosphate O-acyltransferase (EC 2.3.1.51), encoded by SAG0110_RS119350. MetaNetX MNXR28671.
- CTP + H+ + 1,2-dianteisoheptadecanoyl-sn-glycerol 3-phosphate (14-methyl-hexadecanoyl, anteiso-C17) -> CDP-1,2-dianteisoheptadecanoylglycerol (14-methyl-hexadecanoyl, anteiso-C17) + Diphosphate in the cytosol. anteisoheptadecanoyl-phosphatidate cytidylyltransferase (EC 2.7.7.41), encoded by QOR44_RS09075 or SAG0110_RS120875. MetaNetX MNXR80502.
- CDP-1,2-dianteisoheptadecanoylglycerol (14-methyl-hexadecanoyl, anteiso-C17) + Glycerol 3-phosphate -> CMP + H+ + Phosphatidylglycerophosphate (14-methyl-hexadecanoyl, anteiso-C17) in the cytosol. anteisoheptadecanoyl-CDPdiacylglycerolsn-glycerol-3-phosphate 3-phosphatidyltransferase (EC 2.7.8.5), encoded by WP_000976003.1 or SAG0110_RS121415. MetaNetX MNXR28717.
- H2O + Phosphatidylglycerophosphate (14-methyl-hexadecanoyl, anteiso-C17) -> Phosphatidylglycerol (14-methyl-hexadecanoyl, anteiso-C17) + phosphate in the cytosol. anteisoheptadecanoyl-Phosphatidylglycerophosphate phosphohydrolase (EC 3.1.3.27), encoded by SAG0110_RS117040. MetaNetX MNXR28723.
- CDP-1,2-dianteisoheptadecanoylglycerol (14-methyl-hexadecanoyl, anteiso-C17) + L-serine -> CMP + H+ + Phosphatidylserine (14-methyl-hexadecanoyl, anteiso-C17) in the cytosol. anteisoheptadecanoyl-CDPdiacylglycerol-serine O-phosphatidyltransferase (EC 2.7.8.8), no gene assigned. MetaNetX MNXR28684.
- H+ + Phosphatidylserine (14-methyl-hexadecanoyl, anteiso-C17) -> CO2 + Phosphatidylethanolamine (14-methyl-hexadecanoyl, anteiso-C17) in the cytosol. anteisoheptadecanoyl-phosphatidylserine decarboxylase (EC 4.1.1.65), no gene assigned. MetaNetX MNXR28690.
- H2O + 1,2-dianteisoheptadecanoyl-sn-glycerol 3-phosphate (14-methyl-hexadecanoyl, anteiso-C17) -> 1,2-Dianteisoheptadecanoyl-sn-glycerol + phosphate in the cytosol. anteisoheptadecanoyl-phosphatidic acid phosphatase (EC 3.1.3.4), no gene assigned. MetaNetX MNXR28696.
- 1,2-Dianteisoheptadecanoyl-sn-glycerol + UDPglucose <-> H+ + Monoglucosyl-1,2 dianteisoheptadecanoylglycerol + UDP in the cytosol. anteisoheptadecanoyl-UDP-glucosyltransferase (monoglucosyl), no gene assigned. MetaNetX MNXR80529.
- Monoglucosyl-1,2 dianteisoheptadecanoylglycerol + UDPglucose <-> Diglucosyl-1,2 dianteisoheptadecanoylglycerol + H+ + UDP in the cytosol. anteisoheptadecanoyl-UDP-glucosyltransferase (diglucosyl), no gene assigned. MetaNetX MNXR80520.
- 1,2-Dianteisoheptadecanoyl-sn-glycerol + ATP -> ADP + H+ + 1,2-dianteisoheptadecanoyl-sn-glycerol 3-phosphate (14-methyl-hexadecanoyl, anteiso-C17) in the cytosol. anteisoheptadecanoyl-Diacylglycerol kinase (EC 2.7.1.107), encoded by SAG0110_RS116575 or WP_000744293.1 or WP_000177413.1 or WP_000833757.1. MetaNetX MNXR28711.
- Glycerol 3-phosphate + H+ + fa1coa,Iso-C14:0 CoA Isotetradecanoyl-CoA -> 1-isotetradecanoyl-sn-glycerol 3-phosphate (12-methyl-tridecanoyl, iso-C14) + CoA in the cytosol. isotetradecanoyl-glycerol-3-phosphate O-acyltransferase (EC 2.3.1.15), encoded by WP_001021323.1 or (SAG0110_RS114255 and SAG0110_RS115080). MetaNetX MNXR28664.
- 1-isotetradecanoyl-sn-glycerol 3-phosphate (12-methyl-tridecanoyl, iso-C14) + fa1coa,Iso-C14:0 CoA Isotetradecanoyl-CoA -> CoA + H+ + 1,2-diisotetradecanoyl-sn-glycerol 3-phosphate (12-methyl-tridecanoyl, iso-C14) in the cytosol. isotetradecanoyl-1-acylglycerol-3-phosphate O-acyltransferase (EC 2.3.1.51), encoded by SAG0110_RS119350. MetaNetX MNXR28673.
- CTP + H+ + 1,2-diisotetradecanoyl-sn-glycerol 3-phosphate (12-methyl-tridecanoyl, iso-C14) -> CDP-1,2-diisotetradecanoylglycerol (12-methyl-tridecanoyl, iso-C14) + Diphosphate in the cytosol. isotetradecanoyl-phosphatidate cytidylyltransferase (EC 2.7.7.41), encoded by SAG0110_RS120875 or QOR44_RS09075. MetaNetX MNXR80503.
- CDP-1,2-diisotetradecanoylglycerol (12-methyl-tridecanoyl, iso-C14) + Glycerol 3-phosphate -> CMP + H+ + Phosphatidylglycerophosphate (12-methyltridecanoyl, iso-C14) in the cytosol. isotetradecanoyl-CDPdiacylglycerolsn-glycerol-3-phosphate 3-phosphatidyltransferase (EC 2.7.8.5), encoded by WP_000976003.1 or SAG0110_RS121415. MetaNetX MNXR28718.
- H2O + Phosphatidylglycerophosphate (12-methyltridecanoyl, iso-C14) -> Phosphatidylglycerol (12-methyltridecanoyl, iso-C14) + phosphate in the cytosol. isotetradecanoyl-Phosphatidylglycerophosphate phosphohydrolase (EC 3.1.3.27), encoded by SAG0110_RS117040. MetaNetX MNXR28724.
- Glycerol 3-phosphate + H+ + fa3coa,Iso-C15:0 CoA Isopentadecanoyl-CoA -> 1-isopentadecanoyl-sn-glycerol 3-phosphate (13-methyl-tetradecanoyl, iso-C15) + CoA in the cytosol. isopentadecanoyl-glycerol-3-phosphate O-acyltransferase (EC 2.3.1.15), encoded by WP_001021323.1 or (SAG0110_RS114255 and SAG0110_RS115080). MetaNetX MNXR28665.
- 1-isopentadecanoyl-sn-glycerol 3-phosphate (13-methyl-tetradecanoyl, iso-C15) + fa3coa,Iso-C15:0 CoA Isopentadecanoyl-CoA -> CoA + H+ + 1,2-diisopentadecanoyl-sn-glycerol 3-phosphate (13-methyl-tetradecanoyl, iso-C15) in the cytosol. isopentadecanoyl-1-acylglycerol-3-phosphate O-acyltransferase (EC 2.3.1.51), encoded by SAG0110_RS119350. MetaNetX MNXR28674.
- CTP + H+ + 1,2-diisopentadecanoyl-sn-glycerol 3-phosphate (13-methyl-tetradecanoyl, iso-C15) -> CDP-1,2-diisopentadecanoylglycerol (13-methyl-tetradecanoyl, iso-C15) + Diphosphate in the cytosol. isopentadecanoyl-phosphatidate cytidylyltransferase (EC 2.7.7.41), encoded by SAG0110_RS120875 or QOR44_RS09075. MetaNetX MNXR80504.
- CDP-1,2-diisopentadecanoylglycerol (13-methyl-tetradecanoyl, iso-C15) + Glycerol 3-phosphate -> CMP + H+ + Phosphatidylglycerophosphate (13-methyltetradecanoyl, iso-C15) in the cytosol. isopentadecanoyl-CDPdiacylglycerolsn-glycerol-3-phosphate 3-phosphatidyltransferase (EC 2.7.8.5), encoded by WP_000976003.1 or SAG0110_RS121415. MetaNetX MNXR28719.
- H2O + Phosphatidylglycerophosphate (13-methyltetradecanoyl, iso-C15) -> Phosphatidylglycerol (13-methyltetradecanoyl, iso-C15) + phosphate in the cytosol. isopentadecanoyl-Phosphatidylglycerophosphate phosphohydrolase (EC 3.1.3.27), encoded by SAG0110_RS117040. MetaNetX MNXR28725.
- Glycerol 3-phosphate + H+ + fa6coa,Iso-C16:0 CoA Isohexadecanoyl-CoA -> 1-isohexadecanoyl-sn-glycerol 3-phosphate (14-methyl-pentadecanoyl, iso-C16) + CoA in the cytosol. isohexadecanoyl-glycerol-3-phosphate O-acyltransferase (EC 2.3.1.15), encoded by WP_001021323.1 or (SAG0110_RS115080 and SAG0110_RS114255). MetaNetX MNXR28667.
- 1-isohexadecanoyl-sn-glycerol 3-phosphate (14-methyl-pentadecanoyl, iso-C16) + fa6coa,Iso-C16:0 CoA Isohexadecanoyl-CoA -> CoA + H+ + 1,2-diisohexadecanoyl-sn-glycerol 3-phosphate (14-methyl-pentadecanoyl, iso-C16) in the cytosol. isohexadecanoyl-1-acylglycerol-3-phosphate O-acyltransferase (EC 2.3.1.51), encoded by SAG0110_RS119350. MetaNetX MNXR28676.
- CTP + H+ + 1,2-diisohexadecanoyl-sn-glycerol 3-phosphate (14-methyl-pentadecanoyl, iso-C16) -> CDP-1,2-diisohexadecanoylglycerol (14-methyl-pentadecanoyl, iso-C16) + Diphosphate in the cytosol. isohexadecanoyl-phosphatidate cytidylyltransferase (EC 2.7.7.41), encoded by SAG0110_RS120875 or QOR44_RS09075. MetaNetX MNXR80506.
- CDP-1,2-diisohexadecanoylglycerol (14-methyl-pentadecanoyl, iso-C16) + Glycerol 3-phosphate -> CMP + H+ + Phosphatidylglycerophosphate (14-methylpentadecanoyl, iso-C16) in the cytosol. isohexadecanoyl-CDPdiacylglycerolsn-glycerol-3-phosphate 3-phosphatidyltransferase (EC 2.7.8.5), encoded by SAG0110_RS121415 or WP_000976003.1. MetaNetX MNXR28721.
- H2O + Phosphatidylglycerophosphate (14-methylpentadecanoyl, iso-C16) -> Phosphatidylglycerol (14-methylpentadecanoyl, iso-C16) + phosphate in the cytosol. isohexadecanoyl-Phosphatidylglycerophosphate phosphohydrolase (EC 3.1.3.27), encoded by SAG0110_RS117040. MetaNetX MNXR28727.
- Glycerol 3-phosphate + fa11coa, Iso-C17:0 CoA Isoheptadecanoyl-CoA -> 1-isoheptadecanoyl-sn-glycerol 3-phosphate (15-methyl-hexadecanoyl, iso-C17) + CoA in the cytosol. isoheptadecanoyl-glycerol-3-phosphate O-acyltransferase (EC 2.3.1.15), encoded by WP_001021323.1 or (SAG0110_RS114255 and SAG0110_RS115080). MetaNetX MNXR28662.
- 1-isoheptadecanoyl-sn-glycerol 3-phosphate (15-methyl-hexadecanoyl, iso-C17) + fa11coa, Iso-C17:0 CoA Isoheptadecanoyl-CoA -> CoA + 1,2-diisoheptadecanoyl-sn-glycerol 3-phosphate (15-methyl-hexadecanoyl, iso-C17) in the cytosol. isoheptadecanoyl-1-acylglycerol-3-phosphate O-acyltransferase (EC 2.3.1.51), encoded by SAG0110_RS119350. MetaNetX MNXR28672.
- CTP + H+ + 1,2-diisoheptadecanoyl-sn-glycerol 3-phosphate (15-methyl-hexadecanoyl, iso-C17) -> CDP-1,2-diisoheptadecanoylglycerol (15-methyl-hexadecanoyl, iso-C17) + Diphosphate in the cytosol. isoheptadecanoyl-phosphatidate cytidylyltransferase (EC 2.7.7.41), encoded by SAG0110_RS120875 or QOR44_RS09075. MetaNetX MNXR80501.
- CDP-1,2-diisoheptadecanoylglycerol (15-methyl-hexadecanoyl, iso-C17) + Glycerol 3-phosphate -> CMP + H+ + Phosphatidylglycerophosphate (15-methyl-hexadecanoyl, iso-C17) in the cytosol. isoheptadecanoyl-CDPdiacylglycerolsn-glycerol-3-phosphate 3-phosphatidyltransferase (EC 2.7.8.5), encoded by WP_000976003.1 or SAG0110_RS121415. MetaNetX MNXR28716.
- H2O + Phosphatidylglycerophosphate (15-methyl-hexadecanoyl, iso-C17) -> Phosphatidylglycerol (15-methyl-hexadecanoyl, iso-C17) + phosphate in the cytosol. isoheptadecanoyl-Phosphatidylglycerophosphate phosphohydrolase (EC 3.1.3.27), encoded by SAG0110_RS117040. MetaNetX MNXR28722.
- CDP-1,2-diisoheptadecanoylglycerol (15-methyl-hexadecanoyl, iso-C17) + L-serine -> CMP + H+ + Phosphatidylserine (15-methyl-hexadecanoyl, iso-C17) in the cytosol. isoheptadecanoyl-CDPdiacylglycerol-serine O-phosphatidyltransferase (EC 2.7.8.8), no gene assigned. MetaNetX MNXR28683.
- H+ + Phosphatidylserine (15-methyl-hexadecanoyl, iso-C17) -> CO2 + Phosphatidylethanolamine (15-methyl-hexadecanoyl, iso-C17) in the cytosol. isoheptadecanoyl-phosphatidylserine decarboxylase (EC 4.1.1.65), no gene assigned. MetaNetX MNXR28689.
- H2O + 1,2-diisoheptadecanoyl-sn-glycerol 3-phosphate (15-methyl-hexadecanoyl, iso-C17) -> 1,2-Diisoheptadecanoyl-sn-glycerol + phosphate in the cytosol. isoheptadecanoyl-phosphatidic acid phosphatase (EC 3.1.3.4), no gene assigned. MetaNetX MNXR28695.
- 1,2-Diisoheptadecanoyl-sn-glycerol + ATP -> ADP + H+ + 1,2-diisoheptadecanoyl-sn-glycerol 3-phosphate (15-methyl-hexadecanoyl, iso-C17) in the cytosol. isoheptadecanoyl-Diacylglycerol kinase (EC 2.7.1.107), encoded by WP_000744293.1 or SAG0110_RS116575 or WP_000177413.1 or WP_000833757.1. MetaNetX MNXR28710.
- CTP + Glycerol 3-phosphate + H+ -> CDPglycerol + Diphosphate in the cytosol. glycerol-3-phosphate cytidylyltransferase (EC 2.7.7.39), no gene assigned. MetaNetX MNXR99874.
- Glycerol 3-phosphate + NAD+ <-> Dihydroxyacetone phosphate + H+ + NADH in the cytosol. Glycerol-3-Phosphate Dehydrogenase (NAD) (EC 1.1.1.94), encoded by SAG0110_RS114395 or SAG0110_RS114395. MetaNetX MNXR2438.
- Glycerol 3-phosphate + NADP+ -> Dihydroxyacetone phosphate + H+ + NADPH in the cytosol. glycerol-3-phosphate dehydrogenase (NADP) (EC 1.1.1.94), encoded by SAG0110_RS114395 or SAG0110_RS114395. Rhea 11099; KEGG R00844; MetaNetX MNXR99877.
- Glycerol 3-phosphate + O2 -> Dihydroxyacetone phosphate + Hydrogen peroxide in the cytosol. glycerol 3 phosphate oxidase (EC 1.1.3.21), encoded by glpO or SAG0110_RS113580. MetaNetX MNXR14674.
- Choline + NADP+ <-> betaine aldehyde + H+ + NADPH in the cytosol. Choline dehydrogenase (NADP), encoded by SAG0110_RS122410 or QOR44_RS07990 or SAG0110_RS114930 or SAG0110_RS114925.
- ATP + Choline -> ADP + choline phosphate(1-) + H+ in the cytosol. Choline Kinase (EC 2.7.1.32), encoded by SAG0110_RS115740 or WP_000659719.1. Rhea 12840; KEGG R01021; MetaNetX MNXR96702.
- CTP + D-Fructose 6-phosphate <-> CDP + D-Fructose 1,6-bisphosphate + H+ in the cytosol. CTP:D-fructose-6-phosphate 1-phosphotransferase, encoded by SAG0110_RS121055.
- 1,2-Diacyl-sn-glycerol (didodecanoyl, n-C12:0) + ATP -> ADP + H+ + 1,2-didodecanoyl-sn-glycerol 3-phosphate in the cytosol. diacylglycerol kinase (n-C12:0) (EC 2.7.1.107), encoded by WP_000833757.1 or WP_000177413.1 or WP_000744293.1 or SAG0110_RS116575. MetaNetX MNXR94179.
- 1,2-Diacyl-sn-glycerol (ditetradecanoyl, n-C14:0) + ATP -> ADP + H+ + 1,2-ditetradecanoyl-sn-glycerol 3-phosphate in the cytosol. diacylglycerol kinase (n-C14:0) (EC 2.7.1.107), encoded by WP_000177413.1 or WP_000833757.1 or WP_000744293.1 or SAG0110_RS116575. MetaNetX MNXR94180.
- 1,2-Diacyl-sn-glycerol (ditetradec-7-enoyl, n-C14:1) + ATP -> ADP + H+ + 1,2-ditetradec-7-enoyl-sn-glycerol 3-phosphate in the cytosol. diacylglycerol kinase (n-C14:1) (EC 2.7.1.107), encoded by WP_000833757.1 or WP_000177413.1 or WP_000744293.1 or SAG0110_RS116575. MetaNetX MNXR94181.
- 1,2-Diacyl-sn-glycerol (dihexadecanoyl, n-C16:0) + ATP -> ADP + H+ + 1,2-dihexadecanoyl-sn-glycerol 3-phosphate in the cytosol. diacylglycerol kinase (n-C16:0) (EC 2.7.1.107), encoded by SAG0110_RS116575 or WP_000744293.1 or WP_000177413.1 or WP_000833757.1. MetaNetX MNXR82117.
- 1,2-Diacyl-sn-glycerol (dihexadec-9-enoyl, n-C16:1) + ATP -> ADP + H+ + 1,2-dihexadec-9-enoyl-sn-glycerol 3-phosphate in the cytosol. diacylglycerol kinase (n-C16:1) (EC 2.7.1.107), encoded by SAG0110_RS116575 or WP_000744293.1 or WP_000833757.1 or WP_000177413.1. MetaNetX MNXR94182.
- 1,2-Diacyl-sn-glycerol (dioctadec-11-enoyl, n-C18:1) + ATP -> ADP + H+ + 1,2-dioctadec-11-enoyl-sn-glycerol 3-phosphate in the cytosol. diacylglycerol kinase (n-C18:1) (EC 2.7.1.107), encoded by WP_000744293.1 or SAG0110_RS116575 or WP_000833757.1 or WP_000177413.1. MetaNetX MNXR94184.
- (2-Aminoethyl)phosphonate + CTP + H+ -> CMP-2-aminoethylphosphonate + Diphosphate in the cytosol. Ethanolamine-Phosphate Cytidylyltransferase (EC 2.7.7.14), encoded by SAG0110_RS117285.
- 1,2-Dianteisopentadecanoyl-sn-glycerol + ATP -> ADP + H+ + 1,2-dianteisopentadecanoyl-sn-glycerol 3-phosphate (12-methyl-tetradecanoyl, anteiso-C15) in the cytosol. anteisopentadecanoyl-Diacylglycerol kinase (EC 2.7.1.107), encoded by WP_000744293.1 or SAG0110_RS116575 or WP_000177413.1 or WP_000833757.1. MetaNetX MNXR28714.
- 1,2-Diisohexadecanoyl-sn-glycerol + ATP -> ADP + H+ + 1,2-diisohexadecanoyl-sn-glycerol 3-phosphate (14-methyl-pentadecanoyl, iso-C16) in the cytosol. isohexadecanoyl-Diacylglycerol kinase (EC 2.7.1.107), encoded by WP_000833757.1 or WP_000177413.1 or WP_000744293.1 or SAG0110_RS116575. MetaNetX MNXR28715.
- 1,2-Diisopentadecanoyl-sn-glycerol + ATP -> ADP + H+ + 1,2-diisopentadecanoyl-sn-glycerol 3-phosphate (13-methyl-tetradecanoyl, iso-C15) in the cytosol. isopentadecanoyl-Diacylglycerol kinase (EC 2.7.1.107), encoded by WP_000177413.1 or WP_000833757.1 or SAG0110_RS116575 or WP_000744293.1. MetaNetX MNXR28713.
- 1,2-Diisotetradecanoyl-sn-glycerol + ATP -> ADP + H+ + 1,2-diisotetradecanoyl-sn-glycerol 3-phosphate (12-methyl-tridecanoyl, iso-C14) in the cytosol. isotetradecanoyl-Diacylglycerol kinase (EC 2.7.1.107), encoded by WP_000833757.1 or WP_000177413.1 or WP_000744293.1 or SAG0110_RS116575. MetaNetX MNXR28712.
- 2-Acyl-Sn-Glycero-3-Phosphocholine <-> lysophosphatidylcholine in the cytosol. Lysolecithin 2,3-acylmutase, encoded by glmM or SAG0110_RS118835.
- N-methylethanolaminium phosphate(1-) + CTP + H+ <-> CDP-N-methylethanolamine + Diphosphate in the cytosol. CTP:N-methylethanolamine-phosphate cytidylyltransferase, encoded by WP_001865311.1 or SAG0110_RS116205.
- CTP + O-phosphonatoethanaminium(1-) + H+ -> CDP-ethanolamine(1-) + Diphosphate in the cytosol. Phosphoethanolamine Cytidyltransferase (EC 2.7.7.14), encoded by SAG0110_RS117285. Rhea 24595; KEGG R02038; MetaNetX MNXR102498.
- 1-alkyl 2-acylglycerol + CDP-ethanolamine(1-) + H+ -> 1-alkyl 2-acylglycerol 3-phosphoethanolamine + CMP + H2O in the cytosol. Alkyl Acylglycerol Phosphoethanolamine Transferase, encoded by SAG0110_RS113510 or mraY.